SRR9221974.asm1 (Gibbons-Lab/2021_microbiome_course_data): Purine metabolism
Organism: an organism or community that the file does not name
12 reactions and 10 genes.
The model file names no subsystems; reactions are grouped by the subsystem or pathway that their identifiers have in BiGG, VMH, KEGG or MetaCyc, so a group may be only a fragment of its pathway.

1. DGTP:pyruvate 2-O-phosphotransferase, cytosol (AGPOP), EC 2.7.1.40
   DGDP + H+ + Phosphoenolpyruvate → DGTP + Pyruvate  (cytosol)
   Genes: k79_123_83
   Rhea 30791, 30792; KEGG R01858; MetaNetX MNXR95613

2. ANTDR
   ATP + Reduced FMN → DATP + FMN C17H19N4O9P + H2O  (cytosol)
   Genes: k79_124_35

3. AP3S
   ADP + ATP + 4 H+ → P1,P3-Bis(5-adenosyl) triphosphate + Diphosphate  (cytosol)
   Genes: k79_55_18

4. TPHAP
   H2O + P1,P3-Bis(5-adenosyl) triphosphate → ADP + AMP + 5 H+  (cytosol)

5. Deoxyadenosine kinase (DADNK), EC 2.7.1.145, 2.7.1.74, 2.7.1.76
   ATP + Deoxyadenosine → ADP + DAMP + H+  (cytosol)
   Genes: k79_23_5 or k79_35_161
   Rhea 23452, 23453; KEGG R02089; MetaNetX MNXR97079

6. Deoxyguanosine kinase (DGNSK), EC 2.7.1.113, 2.7.1.145, 2.7.1.74
   ATP + Deoxyguanosine → ADP + DGMP + H+  (cytosol)
   Genes: k79_23_6 or k79_35_161 or k79_99_10
   Rhea 19201, 19202; KEGG R01967; MetaNetX MNXR97323

7. GDPDPKE
   ATP + GTP + 6 H+ → AMP + PppGpp  (cytosol)
   Genes: k79_114_68 or k79_99_91

8. GDTPR
   H2O + PppGpp → 8 H+ + Phosphate + Guanosine 3',5'-bis(diphosphate)  (cytosol)
   Genes: k79_114_68 or k79_129_33

9. PPGPPDPE
   H2O + PppGpp → GTP + 7 H+ + Diphosphate  (cytosol)
   Genes: k79_99_91

10. R1PI
   2-Deoxy-D-ribose 1-phosphate + 2 H+ ⇌ 2-deoxy-alpha-D-ribose 1-phosphate  (cytosol)

11. RNTR2_2
   Reduced FMN + GTP → DGTP + FMN C17H19N4O9P + H2O  (cytosol)
   Genes: k79_124_35

12. DATP:pyruvate O2-phosphotransferase Purine metabolism EC:2.7.1.40 (r0280)
   DADP + H+ + Phosphoenolpyruvate → DATP + Pyruvate  (cytosol)
   Genes: k79_123_83
   Rhea 30727, 30728; KEGG R01138; MetaNetX MNXR97145

Genes: k79_123_83, k79_124_35, k79_55_18, k79_23_5, k79_35_161, k79_23_6, k79_99_10, k79_114_68, k79_99_91, k79_129_33